One subsystem of 2702.461 (emmamglass/bacterialvaginosis_interactions), a genome-scale metabolic model of Gardnerella vaginalis: 3 reactions and 2 genes.
The model file names no subsystems; reactions are grouped by the subsystem or pathway that their identifiers have in BiGG, VMH, KEGG or MetaCyc, so a group may be only a fragment of its pathway.
Identifiers like mdv:C5Q96_04625 are KEGG genes, often of other species, which seem to stand in for this genome's matching genes.

1. Reduced Ferredoxin:Acetylene Oxidoreductase (Atp-Hydrolysing), EC 1.18.6.1
   Ethyne + H2O + ATP + H+ + Reducedferredoxin <=> Ethylene + ADP + Phosphate + Oxidizedferredoxin  (cytosol)
   Genes: mdv:C5Q96_04625

2. cis-3-Chloro-2-propene-1-ol:NAD+ oxidoreductase, EC 1.1.1.1
   cis-3-Chloro-2-propene-1-ol + NAD <=> cis-3-Chloroallyl aldehyde + NADH + H+  (cytosol)
   Genes: gva:HMPREF0424_0254

3. rxn04782, EC 4.1.1.-
   H+ + 3-Oxopropanoate <=> CO2 + Acetaldehyde  (cytosol)

Genes: mdv:C5Q96_04625, gva:HMPREF0424_0254

Subsystem: Chloroalkane and chloroalkene degradation